AGORA2 Escherichia coli EC1856: Phenylalanine metabolism
Organism: Escherichia coli EC1856
33 reactions and 36 genes.

1. 3-hydroxycinnamate hydroxylase, EC 1.14.13.-
   3-hydroxycinnamic acid + H+ + NADH + O2 => 2,3-dihydroxicinnamic acid + H2O + NAD+  (cytosol)
   Genes: ECEC1856_RS23470

2. 2,3-dihydroxycinnamate 1,2-dioxygenase, EC 1.13.11.16
   2,3-dihydroxicinnamic acid + O2 => H+ + 2-hydroxy-6-ketononatrienedioate  (cytosol)
   Genes: ECEC1856_RS23465

3. 2-hydroxy-6-ketononotrienedioate hydrolase, EC 3.7.1.14
   H2O + 2-hydroxy-6-ketononatrienedioate => Fumarate + H+ + 2-Oxopent-4-enoate  (cytosol)
   Genes: ECEC1856_RS23460

4. 2-oxopent-4-enoate hydratase, EC 4.2.1.80
   H2O + 2-Oxopent-4-enoate => 4-Hydroxy-2-oxopentanoate  (cytosol)
   Genes: WP_000160723.1 or ECEC1856_RS23455

5. 4-hydroxy-2-oxopentanoate aldolase, EC 4.1.3.39
   4-Hydroxy-2-oxopentanoate => Acetaldehyde + Pyruvate  (cytosol)
   Genes: (ECEC1856_RS23445 or WP_001013525.1) or (WP_001013525.1 or ECEC1856_RS23445)

6. 3-(3-hydroxy-phenyl)propionate hydroxylase, EC 1.14.13.-
   3-(3-hydroxy-phenyl)propionate + H+ + NADH + O2 => 3-(2,3-Dihydroxyphenyl)propanoate + H2O + NAD+  (cytosol)
   Genes: ECEC1856_RS23470

7. 2,3-dihydroxypheylpropionate 1,2-dioxygenase, EC 1.13.11.16
   3-(2,3-Dihydroxyphenyl)propanoate + O2 => H+ + 2-Hydroxy-6-oxonona-2,4-diene-1,9-dioate  (cytosol)
   Genes: ECEC1856_RS23465

8. 2-hydroxy-6-ketonona-2,4-dienedioic acid hydrolase, EC 3.7.1.-
   H2O + 2-Hydroxy-6-oxonona-2,4-diene-1,9-dioate => H+ + 2-Oxopent-4-enoate + Succinate  (cytosol)
   Genes: ECEC1856_RS23460

9. 3-deoxy-D-arabino-heptulosonate 7-phosphate synthetase, EC 4.1.2.15
   D-Erythrose 4-phosphate + H2O + Phosphoenolpyruvate => 2-Dehydro-3-deoxy-D-arabino-heptonate 7-phosphate + phosphate  (cytosol)
   Genes: unknown genes and (ECEC1856_RS21545 or ECEC1856_RS14970 or ECEC1856_RS09465)

10. 3-dehydroquinate synthase, EC 4.2.3.4
   2-Dehydro-3-deoxy-D-arabino-heptonate 7-phosphate => 3-Dehydroquinate + phosphate  (cytosol)
   Genes: WP_000439863.1 or ECEC1856_RS05810

11. 3-dehydroquinate dehydratase, irreversible, EC 4.2.1.10
   3-Dehydroquinate => 3-Dehydroshikimate + H2O  (cytosol)
   Genes: ECEC1856_RS15035

12. shikimate dehydrogenase, EC 1.1.1.25
   3-Dehydroshikimate + H+ + NADPH <=> NADP+ + Shikimate  (cytosol)
   Genes: ECEC1856_RS06240 or ECEC1856_RS15040 or WP_000451254.1 or WP_000383479.1

13. shikimate:NAD+ 3-oxidoreductase
   NAD+ + Shikimate <=> 3-Dehydroshikimate + H+ + NADH  (cytosol)
   Genes: WP_000383479.1

14. shikimate kinase, EC 2.7.1.71
   ATP + Shikimate => ADP + H+ + Shikimate 5-phosphate  (cytosol)
   Genes: 1005546.3.4166_1.peg

15. 3-phosphoshikimate 1-carboxyvinyltransferase, EC 2.5.1.19
   Phosphoenolpyruvate + Shikimate 5-phosphate <=> 5-O-(1-Carboxyvinyl)-3-phosphoshikimate + phosphate  (cytosol)
   Genes: 1005546.3.1035_6.peg

16. chorismate synthase, EC 4.2.3.5
   5-O-(1-Carboxyvinyl)-3-phosphoshikimate => chorismate + phosphate  (cytosol)
   Genes: 1005546.3.3034.peg

17. chorismate mutase, EC 5.4.99.5
   chorismate => Prephenate  (cytosol)
   Genes: 1005546.3.3365_10_13.peg or 1005546.3.3366_10_23.peg

18. L-arogenate aminotransferase
   L-Arogenate + 2-Oxoglutarate <=> L-glutamate + Prephenate  (cytosol)
   Genes: WP_001303670.1 or ECEC1856_RS07190

19. Phenylalanine Transaminase, EC 2.6.1.1, 2.6.1.42, 2.6.1.5, 2.6.1.57, 2.6.1.58, 2.6.1.9
   2-Oxoglutarate + L-phenylalanine <=> L-glutamate + keto-phenylpyruvate  (cytosol)
   Genes: 1005546.3.1055_16_21.peg or 1005546.3.1055_16_21.peg or 1005546.3.2633_20.peg or 1005546.3.4977_16.peg

20. L-arogenate:2-oxoglutarate aminotransferase, EC 2.6.1.57
   L-Arogenate + Oxaloacetate <=> L-aspartate + Prephenate  (cytosol)
   Genes: 1005546.3.1055_16_21.peg or 1005546.3.1055_16_21.peg or 1005546.3.2633_20.peg or 1005546.3.4977_16.peg

21. prephenate dehydratase, EC 4.2.1.51
   H+ + Prephenate => CO2 + H2O + keto-phenylpyruvate  (cytosol)
   Genes: 1005546.3.3365_10_13.peg

22. L-quinate:NADP+ 3-oxidoreductase
   NADP+ + Quinate <=> 3-Dehydroquinate + H+ + NADPH  (cytosol)
   Genes: WP_000383479.1

23. Quinate:NAD+ 5-oxidoreductase
   NAD+ + Quinate <=> 3-Dehydroquinate + H+ + NADH  (cytosol)
   Genes: WP_000383479.1

24. Melilotate 3-monooxygenase, EC 1.14.13.4
   H+ + Melilotate + NADH + O2 => 3-(2,3-Dihydroxyphenyl)propanoate + H2O + NAD+  (cytosol)
   Genes: ECEC1856_RS23470

25. Phenylacetate Coenzyme A Ligase, EC 6.2.1.30
   ATP + CoA + phenylacetate => AMP + phenylacetyl-CoA(4-) + Diphosphate  (cytosol)

26. predicted multicomponent oxygenase/reductase subunit for phenylacetic acid degradation, EC 1.14.13.149
   H2O + O2 + phenylacetyl-CoA(4-) => cis-dihydrodiol derivative of phenylacetyl-CoA  (cytosol)

27. Beta-ketoadipyl-CoA thiolase, EC 2.3.1.16
   CoA + cis-dihydrodiol derivative of phenylacetyl-CoA + H2O => Acetyl-CoA + 3-hydroxyadipyl-CoA  (cytosol)

28. L-Phenylalanine Carboxy-Lyase, EC 4.1.1.28, 4.1.1.53
   H+ + L-phenylalanine => CO2 + 2-phenylethanamine  (cytosol)
   Genes: WP_001005582.1 or ECEC1856_RS02630

29. Phenylpropanoate Dioxygenase, EC 1.14.12.19
   H+ + NADH + O2 + Phenylpropanoate => cis-3-(3-carboxyethyl)-3,5-cyclohexadiene-1,2-diol + NAD+  (cytosol)
   Genes: ECEC1856_RS09740 or ECEC1856_RS09735 or (ECEC1856_RS09725 and ECEC1856_RS0127595)

30. 2,3-dihydroxyphenylpropionate dehydrogenase, EC 1.3.1.87
   cis-3-(3-carboxyethyl)-3,5-cyclohexadiene-1,2-diol + NAD+ => 3-(2,3-Dihydroxyphenyl)propanoate + H+ + NADH  (cytosol)
   Genes: ECEC1856_RS09730

31. L-Phenylalanine ammonia-lyase
   L-phenylalanine <=> trans-Cinnamate + Ammonium  (cytosol)
   Genes: WP_001301840.1 or ECEC1856_RS29430

32. Cinnamate dioxygenase, EC 1.14.12.19, 1.14.12.-
   trans-Cinnamate + H+ + NADH + O2 => cis-3-(3-carboxyethenyl)-3,5-cyclohexadiene-1,2-diol + NAD+  (cytosol)
   Genes: ECEC1856_RS09740 or ECEC1856_RS09735

33. 2,3-dihydroxycinnamate dehydrogenase, EC 1.3.1.87
   cis-3-(3-carboxyethenyl)-3,5-cyclohexadiene-1,2-diol + NAD+ => 2,3-dihydroxicinnamic acid + H+ + NADH  (cytosol)
   Genes: ECEC1856_RS09730